One subsystem of Model Exported from COBRA Toolbox (emilpaulitz/PCM), a genome-scale metabolic model of an organism or community that the file does not name: 5 reactions and 2 genes.

1. violaxanthin-neoxanthin isomerase (epoxide-opening), EC 5.3.99.9
   Violaxanthin <-> neoxanthin  (chloroplast)

2. rxn04758, EC 1.14.15.24
   neoxanthin <-> 9'-cis-Neoxanthin  (chloroplast)

3. 9'-cis-Neoxanthin:9-cis-epoxycarotenoid dioxygenase, EC 1.13.11.51
   O2, oxygen + 9'-cis-Neoxanthin <-> Xanthoxin + C25-Allenic-apo-aldehyde  (chloroplast)
   Genes: IHE45_08G128900 or IHE45_15G080400

4. Xanthoxin transporter, precursor for ABA production
   Xanthoxin [chloroplast] -> Xanthoxin [cytosol]

Boundary reactions, chloroplast, leaves the system: C25-Allenic-apo-aldehyde.

Subsystem: ABA precursors